One subsystem of Parageobacillus thermoglucosidasius NCIMB 11955 genome-scale model (HaijiaoShi/BIM), a genome-scale metabolic model of Parageobacillus thermoglucosidasius: 13 reactions and 17 genes.

- Water + NAD+ + Acetaldehyde → Acetate + NADH + 2 H+ in the cytosol. Acetaldehyde:NAD+ oxidoreductase (EC 1.2.1.3), encoded by G_RTMO02613 [RTMO02613] or G_RTMO03923 [RTMO03923] or G_RTMO02577 [RTMO02577] or G_RTMO02625 [RTMO02625] or G_RTMO03151 [RTMO03151] or G_RTMO00551 [RTMO00551] or G_RTMO01884 [RTMO01884]. KEGG R00710; MetaNetX MNXR95749.
- 5-Phospho-alpha-D-ribose 1-diphosphate + ATP → Pyrophosphate + Phosphoribosyl-ATP in the cytosol. 1-(5-phospho-D-ribosyl)-ATP:diphosphate phospho-alpha-D-ribosyl-transferase (EC 2.4.2.17), encoded by G_RTMO05097 [RTMO05097]. KEGG R01071; MetaNetX MNXR96132.
- Water + Phosphoribosyl-ATP → Pyrophosphate + H+ + Phosphoribosyl-AMP in the cytosol. Phosphoribosyl-ATP pyrophosphohydrolase (EC 3.6.1.31), encoded by G_RTMO04005 [RTMO04005]. KEGG R04035; MetaNetX MNXR103155.
- Water + Phosphoribosyl-AMP → 5-(5-Phospho-D-ribosylaminoformimino)-1-(5-phosphoribosyl)- in the cytosol. 1-(5-phospho-D-ribosyl)-AMP 1,6-hydrolase (EC 3.5.4.19), encoded by G_RTMO04005 [RTMO04005]. KEGG R04037; MetaNetX MNXR103154.
- 5-(5-Phospho-D-ribosylaminoformimino)-1-(5-phosphoribosyl)- ⇌ N-(5'-Phospho-D-1'-ribulosylformimino)-5-amino-1-(5''-phospho-D- in the cytosol. N-(5-phospho-D-ribosylformimino)-5-amino-1- (5-phospho-D-ribosyl)-4-imidazolecarboxamide ketol-isomerase (EC 5.3.1.16), encoded by G_RTMO04007 [RTMO04007]. KEGG R04640; MetaNetX MNXR103169.
- N-(5'-Phospho-D-1'-ribulosylformimino)-5-amino-1-(5''-phospho-D- + L-Glutamine → L-Glutamate + H+ + D-erythro-1-(Imidazol-4-yl)glycerol + 1-(5'-Phosphoribosyl)-5-amino-4-imidazolecarboxamide in the cytosol. Imidazole-glycerol-3-phosphate synthase (EC 4.1.3.-, 2.4.2.-), encoded by G_RTMO04006 [RTMO04006] or G_RTMO05095 [RTMO05095]. KEGG R04558; MetaNetX MNXR100811.
- D-erythro-1-(Imidazol-4-yl)glycerol → Water + 3-(Imidazol-4-yl)-2-oxopropyl in the cytosol. D-erythro-1-(Imidazol-4-yl)glycerol 3-phosphate hydro-lyase (EC 4.2.1.19), encoded by G_RTMO05096 [RTMO05096]. KEGG R03457; MetaNetX MNXR100813.
- L-Glutamate + 3-(Imidazol-4-yl)-2-oxopropyl → 2-Oxoglutarate + L-Histidinol in the cytosol. 5-Amino-2-oxopentanoate:2-oxoglutarate aminotransferase (EC 2.6.1.9), encoded by G_RTMO03795 [RTMO03795]. KEGG R03243; MetaNetX MNXR95852.
- Water + L-Histidinol → L-Histidinol + H+ + Orthophosphate in the cytosol. L-histidinol-phosphate phosphohydrolase (EC 3.1.3.15), encoded by G_RTMO02254 [RTMO02254] or G_RTMO00765 [RTMO00765]. KEGG R03013; MetaNetX MNXR100642.
- Water + 2 NAD+ + L-Histidinol → L-Histidine + 2 NADH + 3 H+ in the cytosol. L-histidinol:NAD+ oxidoreductase (EC 1.1.1.23), encoded by G_RTMO04010 [RTMO04010]. KEGG R01158; MetaNetX MNXR100587.
- Water + NAD+ + D-Glyceraldehyde ⇌ D-Glycerate + NADH + 2 H+ in the cytosol. D-Glyceraldehyde:NAD+ oxidoreductase (EC 1.2.1.3), encoded by G_RTMO02625 [RTMO02625] or G_RTMO02613 [RTMO02613] or G_RTMO01884 [RTMO01884] or G_RTMO03151 [RTMO03151] or G_RTMO00551 [RTMO00551] or G_RTMO03923 [RTMO03923] or G_RTMO02577 [RTMO02577]. KEGG R01752; MetaNetX MNXR100310.
- Water + 4-Aminobutanal + NADP+ → 4-Aminobutanoate + NADPH + 2 H+ in the cytosol. 4-Aminobutyraldehyde:NAD+ oxidoreductase (EC 1.2.1.3), encoded by G_RTMO03923 [RTMO03923] or G_RTMO02577 [RTMO02577] or G_RTMO02613 [RTMO02613] or G_RTMO03151 [RTMO03151] or G_RTMO02625 [RTMO02625] or G_RTMO01884 [RTMO01884] or G_RTMO00551 [RTMO00551]. KEGG R01986; MetaNetX MNXR94991.
- Water + (S)-Methylmalonate semialdehyde + NAD+ → Methylmalonate + NADH + H+ in the cytosol. (S)-Methylmalonate semialdehyde:NAD+ oxidoreductase (EC 1.2.1.3), encoded by G_RTMO03151 [RTMO03151] or G_RTMO00551 [RTMO00551] or G_RTMO03923 [RTMO03923] or G_RTMO02577 [RTMO02577] or G_RTMO02625 [RTMO02625] or G_RTMO02613 [RTMO02613] or G_RTMO01884 [RTMO01884]. KEGG R03869; MetaNetX MNXR95762.

Subsystem: 00340 - Histidine metabolism